Inositol phosphate metabolism in an organism or community that the file does not name
Subsystem of iPP668 (opencobra/m_model_collection), a genome-scale metabolic model of an organism or community that the file does not name. It holds 7 reactions.
The model file names no subsystems; reactions are grouped by the subsystem or pathway that their identifiers have in BiGG, VMH, KEGG or MetaCyc, so a group may be only a fragment of its pathway.

1. Inositol 1 4 5 triphosphate 6 kinase  nucleus (MI145P6Kn)
   atp + mi145p -> mi1456p + adp + h  (nucleus)

2. Inositol 1 4 5 6  tetrakisphosphate 3 kinase  nucleus (MI1456PKn)
   mi1456p + atp -> adp + mi13456p + h  (nucleus)

3. Inositol 1 4 5 trisphosphate 3 kinase  nucleus (MI145PKn)
   atp + mi145p -> mi1345p + h + adp  (nucleus)

4. Inositol 1 3 4 5 triphosphate 6 kinase  nucleus (MI1345PKn)
   atp + mi1345p -> adp + mi13456p + h  (nucleus)

5. Myo Inositol 1 phosphate synthase (MI1PS), EC 5.5.1.4
   g6p -> mi1p-D  (cytoplasm)

6. 5 diphosphoinositol 1 2 3 4 6 pentakisphosphate diphosphohydrolase (PMI12346PH), EC 3.6.1.52
   h2o + ppmi12346p -> pi + minohp + h  (cytoplasm)

7. Diphosphoinositol 1 3 4 6 tetrakisphosphate diphosphohydrolase (PMI1346PH)
   h2o + ppmi1346p -> pi + h + mi13456p  (cytoplasm)